One subsystem of AGORA2 Escherichia coli M605, a genome-scale metabolic model of Escherichia coli M605, version 2.01: 1138 reactions (part 5 of 6).

- D-Mannitol [periplasm] + Phosphoenolpyruvate [cytosol] => D-Mannitol 1-phosphate [cytosol] + Pyruvate [cytosol]. mannitol transport via PEP:Pyr PTS, periplasmatic, no gene assigned.
- 3-(n-Morpholino)Propanesulfonic Acid [extracellular space] <=> 3-(n-Morpholino)Propanesulfonic Acid [periplasm]. 3-(n-Morpholino)Propanesulfonic Acid diffusion extracellular to periplasm, no gene assigned.
- ATP [cytosol] + H2O [cytosol] + 3-(n-Morpholino)Propanesulfonic Acid [periplasm] => ADP [cytosol] + H+ [cytosol] + 3-(n-Morpholino)Propanesulfonic Acid [cytosol] + phosphate [cytosol]. MOPS transport via ABC system, periplasmatic, no gene assigned.
- Menaquinone 7 [cytosol] => Menaquinone 7 [periplasm]. Menaquinone 7 secretion, periplasmatic, no gene assigned.
- Menaquinone 7 [extracellular space] <=> Menaquinone 7 [periplasm]. Menaquinone 7 diffusion extracellular to periplasm, no gene assigned.
- Morphine 3-Glucuronide [extracellular space] <=> Morphine 3-Glucuronide [periplasm]. Morphine 3-Glucuronide diffusion extracellular to periplasm, no gene assigned.
- H+ [periplasm] + Morphine 3-Glucuronide [periplasm] => H+ [cytosol] + Morphine 3-Glucuronide [cytosol]. Glucuronate transport in via proton symport Morphine 3-Glucuronide, periplasmatic, no gene assigned.
- Morphine 6-Glucuronide [extracellular space] <=> Morphine 6-Glucuronide [periplasm]. Morphine 6-Glucuronide diffusion extracellular to periplasm, no gene assigned.
- H+ [periplasm] + Morphine 6-Glucuronide [periplasm] => H+ [cytosol] + Morphine 6-Glucuronide [cytosol]. Glucuronate transport in via proton symport Morphine 6-Glucuronide, periplasmatic, no gene assigned.
- Morphine [cytosol] => Morphine [periplasm]. beta-glucuronidase reaction product export Morphine, periplasmatic, no gene assigned.
- Morphine [extracellular space] <=> Morphine [periplasm]. Morphine diffusion extracellular to periplasm, no gene assigned.
- methanesulfonate [extracellular space] <=> methanesulfonate [periplasm]. methanesulfonate diffusion extracellular to periplasm, no gene assigned.
- ATP [cytosol] + H2O [cytosol] + methanesulfonate [periplasm] => ADP [cytosol] + H+ [cytosol] + methanesulfonate [cytosol] + phosphate [cytosol]. methanesulfonate transport via ABC system (periplasm), periplasmatic, no gene assigned.
- 5-Methyltetrahydrofolate [cytosol] => 5-Methyltetrahydrofolate [periplasm]. Transport of Thf, Extracellular , periplasmatic, no gene assigned.
- Metronidazole Beta-D-Glucuronide [extracellular space] <=> Metronidazole Beta-D-Glucuronide [periplasm]. Metronidazole Beta-D-Glucuronide diffusion extracellular to periplasm, no gene assigned.
- H+ [periplasm] + Metronidazole Beta-D-Glucuronide [periplasm] => H+ [cytosol] + Metronidazole Beta-D-Glucuronide [cytosol]. Glucuronate transport in via proton symport Metronidazole Beta-D-Glucuronide, periplasmatic, no gene assigned.
- Metronidazole [cytosol] => Metronidazole [periplasm]. beta-glucuronidase reaction product export Metronidazole, periplasmatic, no gene assigned.
- Metronidazole [extracellular space] <=> Metronidazole [periplasm]. Metronidazole diffusion extracellular to periplasm, no gene assigned.
- Sodium [extracellular space] <=> Sodium [periplasm]. Sodium diffusion extracellular to periplasm, no gene assigned.
- H+ [cytosol] + Nicotinate [cytosol] <=> H+ [periplasm] + Nicotinate [periplasm]. Nicotinic acid transport by proton symport reversible, periplasmatic, no gene assigned.
- Nicotinate [extracellular space] <=> Nicotinate [periplasm]. Nicotinate diffusion extracellular to periplasm, no gene assigned.
- H+ [periplasm] + Sodium [cytosol] => H+ [cytosol] + Sodium [periplasm]. sodium transport out via proton antiport, periplasmatic, no gene assigned.
- H+ [cytosol] + Nicotinamide [cytosol] <=> H+ [periplasm] + Nicotinamide [periplasm]. Nicotinamide transport by proton symport reversible, periplasmatic, no gene assigned.
- Nicotinamide [extracellular space] <=> Nicotinamide [periplasm]. Nicotinamide diffusion extracellular to periplasm, no gene assigned.
- Ammonium [periplasm] <=> Ammonium [cytosol]. Transport of Ammonium ion, periplasmatic, no gene assigned.
- Ammonium [extracellular space] <=> Ammonium [periplasm]. Ammonium diffusion extracellular to periplasm, no gene assigned.
- NMN [extracellular space] <=> NMN [periplasm]. NMN diffusion extracellular to periplasm, no gene assigned.
- NMN [periplasm] => NMN [cytosol]. NMN permease, periplasmatic, no gene assigned.
- Nitrite [extracellular space] <=> Nitrite [periplasm]. Nitrite diffusion extracellular to periplasm, no gene assigned.
- H+ [periplasm] + Nitrite [periplasm] => H+ [cytosol] + Nitrite [cytosol]. nitrite transport in via proton symport, irreversible, periplasmatic, no gene assigned.
- Nitrite [cytosol] + Nitrate [periplasm] => Nitrite [periplasm] + Nitrate [cytosol]. nitrate transport in via nitrite antiport, periplasmatic, no gene assigned.
- Nitrate [extracellular space] <=> Nitrate [periplasm]. Nitrate diffusion extracellular to periplasm, no gene assigned.
- ATP [cytosol] + H2O [cytosol] + Nitrate [periplasm] => ADP [cytosol] + H+ [cytosol] + Nitrate [cytosol] + phosphate [cytosol]. nitrate transport via ABC system, periplasmatic (EC 3.6.3.26), no gene assigned.
- H+ [periplasm] + Nitrate [periplasm] => H+ [cytosol] + Nitrate [cytosol]. nitrate transport in via proton symport, periplasmatic, no gene assigned.
- Nisoldipine (M5) Glucuronide [extracellular space] <=> Nisoldipine (M5) Glucuronide [periplasm]. Nisoldipine (M5) Glucuronide diffusion extracellular to periplasm, no gene assigned.
- H+ [periplasm] + Nisoldipine (M5) Glucuronide [periplasm] => H+ [cytosol] + Nisoldipine (M5) Glucuronide [cytosol]. Glucuronate transport in via proton symport Nisoldipine (M5) Glucuronide, periplasmatic, no gene assigned.
- Nisoldipine (M5) [cytosol] => Nisoldipine (M5) [periplasm]. beta-glucuronidase reaction product export Nisoldipine (M5), periplasmatic, no gene assigned.
- Nisoldipine (M5) [extracellular space] <=> Nisoldipine (M5) [periplasm]. Nisoldipine (M5) diffusion extracellular to periplasm, no gene assigned.
- Norverapamil Glucuronide [extracellular space] <=> Norverapamil Glucuronide [periplasm]. Norverapamil Glucuronide diffusion extracellular to periplasm, no gene assigned.
- H+ [periplasm] + Norverapamil Glucuronide [periplasm] => H+ [cytosol] + Norverapamil Glucuronide [cytosol]. Glucuronate transport in via proton symport Norverapamil Glucuronide, periplasmatic, no gene assigned.
- Norverapamil [extracellular space] <=> Norverapamil [periplasm]. Norverapamil diffusion extracellular to periplasm, no gene assigned.
- N-Hydroxylated Phenacetin Glucuronide [extracellular space] <=> N-Hydroxylated Phenacetin Glucuronide [periplasm]. N-Hydroxylated Phenacetin Glucuronide diffusion extracellular to periplasm, no gene assigned.
- N-Hydroxylated Phenacetin Glucuronide [periplasm] + H+ [periplasm] => N-Hydroxylated Phenacetin Glucuronide [cytosol] + H+ [cytosol]. Glucuronate transport in via proton symport N-Hydroxylated Phenacetin Glucuronide, periplasmatic, no gene assigned.
- N-Hydroxylated Phenacetin [cytosol] => N-Hydroxylated Phenacetin [periplasm]. beta-glucuronidase reaction product export N-Hydroxylated Phenacetin, periplasmatic, no gene assigned.
- N-Hydroxylated Phenacetin [extracellular space] <=> N-Hydroxylated Phenacetin [periplasm]. N-Hydroxylated Phenacetin diffusion extracellular to periplasm, no gene assigned.
- O2 [periplasm] => O2 [cytosol]. O2 transport in via diffusion, periplasmatic, no gene assigned.
- O2 [extracellular space] <=> O2 [periplasm]. O2 diffusion extracellular to periplasm, no gene assigned.
- octadecanoate (n-C18:0) [extracellular space] <=> octadecanoate (n-C18:0) [periplasm]. octadecanoate (n-C18:0) diffusion extracellular to periplasm, no gene assigned.
- H+ [periplasm] + octadecanoate (n-C18:0) [periplasm] => H+ [cytosol] + octadecanoate (n-C18:0) [cytosol]. Octadecanoate transport via proton symport, periplasmatic, no gene assigned.
- O-Desmethylepigalantamine Glucuronide [extracellular space] <=> O-Desmethylepigalantamine Glucuronide [periplasm]. O-Desmethylepigalantamine Glucuronide diffusion extracellular to periplasm, no gene assigned.
- H+ [periplasm] + O-Desmethylepigalantamine Glucuronide [periplasm] => H+ [cytosol] + O-Desmethylepigalantamine Glucuronide [cytosol]. Glucuronate transport in via proton symport O-Desmethylepigalantamine Glucuronide, periplasmatic, no gene assigned.
- O-Desmethylepigalantamine [cytosol] => O-Desmethylepigalantamine [periplasm]. beta-glucuronidase reaction product export O-Desmethylepigalantamine, periplasmatic, no gene assigned.
- O-Desmethylepigalantamine [extracellular space] <=> O-Desmethylepigalantamine [periplasm]. O-Desmethylepigalantamine diffusion extracellular to periplasm, no gene assigned.
- O-Desmethylgalantamine Glucuronide [extracellular space] <=> O-Desmethylgalantamine Glucuronide [periplasm]. O-Desmethylgalantamine Glucuronide diffusion extracellular to periplasm, no gene assigned.
- H+ [periplasm] + O-Desmethylgalantamine Glucuronide [periplasm] => H+ [cytosol] + O-Desmethylgalantamine Glucuronide [cytosol]. Glucuronate transport in via proton symport O-Desmethylgalantamine Glucuronide, periplasmatic, no gene assigned.
- O-Desmethylgalantamine [cytosol] => O-Desmethylgalantamine [periplasm]. beta-glucuronidase reaction product export O-Desmethylgalantamine, periplasmatic, no gene assigned.
- O-Desmethylgalantamine [extracellular space] <=> O-Desmethylgalantamine [periplasm]. O-Desmethylgalantamine diffusion extracellular to periplasm, no gene assigned.
- Etravarine Monohydroxylated Glucuronide (M7) [extracellular space] <=> Etravarine Monohydroxylated Glucuronide (M7) [periplasm]. Etravarine Monohydroxylated Glucuronide (M7) diffusion extracellular to periplasm, no gene assigned.
- H+ [periplasm] + Etravarine Monohydroxylated Glucuronide (M7) [periplasm] => H+ [cytosol] + Etravarine Monohydroxylated Glucuronide (M7) [cytosol]. Glucuronate transport in via proton symport Etravarine Monohydroxylated Glucuronide (M7), periplasmatic, no gene assigned.
- Etravarine Monohydroxylated (M1, M2, M3) [cytosol] => Etravarine Monohydroxylated (M1, M2, M3) [periplasm]. beta-glucuronidase reaction product export Etravarine Monohydroxylated (M1  M2  M3), periplasmatic, no gene assigned.
- Etravarine Monohydroxylated (M1, M2, M3) [extracellular space] <=> Etravarine Monohydroxylated (M1, M2, M3) [periplasm]. Etravarine Monohydroxylated (M1, M2, M3) diffusion extracellular to periplasm, no gene assigned.
- Phenobarbital O-Glucuronide [extracellular space] <=> Phenobarbital O-Glucuronide [periplasm]. Phenobarbital O-Glucuronide diffusion extracellular to periplasm, no gene assigned.
- H+ [periplasm] + Phenobarbital O-Glucuronide [periplasm] => H+ [cytosol] + Phenobarbital O-Glucuronide [cytosol]. Glucuronate transport in via proton symport Phenobarbital O-Glucuronide, periplasmatic, no gene assigned.
- P-Hydroxyphenobarbital [cytosol] => P-Hydroxyphenobarbital [periplasm]. beta-glucuronidase reaction product export P-Hydroxyphenobarbital, periplasmatic, no gene assigned.
- P-Hydroxyphenobarbital [extracellular space] <=> P-Hydroxyphenobarbital [periplasm]. P-Hydroxyphenobarbital diffusion extracellular to periplasm, no gene assigned.
- oxalate(2-) [cytosol] => oxalate(2-) [periplasm]. Oxalate secretion by diffusion, periplasmatic, no gene assigned.
- oxalate(2-) [extracellular space] <=> oxalate(2-) [periplasm]. oxalate(2-) diffusion extracellular to periplasm, no gene assigned.
- phenylacetate [extracellular space] <=> phenylacetate [periplasm]. phenylacetate diffusion extracellular to periplasm, no gene assigned.
- H+ [periplasm] + phenylacetate [periplasm] <=> H+ [cytosol] + phenylacetate [cytosol]. phenylacetate transport in via proton symporter, periplasmatic, no gene assigned.
- Lead [extracellular space] <=> Lead [periplasm]. Lead diffusion extracellular to periplasm, no gene assigned.
- ATP [cytosol] + H2O [cytosol] + Lead [cytosol] => ADP [cytosol] + H+ [cytosol] + Lead [periplasm] + phosphate [cytosol]. Lead (Pb+2) ABC transporter, periplasmatic, no gene assigned.
- p-Cresol [extracellular space] <=> p-Cresol [periplasm]. p-Cresol diffusion extracellular to periplasm, no gene assigned.
- H+ [periplasm] + p-Cresol [periplasm] <=> H+ [cytosol] + p-Cresol [cytosol]. p-cresol transport via proton symport, periplasmatic, no gene assigned.
- Protoheme [extracellular space] <=> Protoheme [periplasm]. Protoheme diffusion extracellular to periplasm, no gene assigned.
- ATP [cytosol] + H2O [cytosol] + Protoheme [periplasm] => ADP [cytosol] + H+ [cytosol] + Protoheme [cytosol] + phosphate [cytosol]. Heme transport via ABC system, periplasmatic, no gene assigned.
- L-phenylalanine [extracellular space] <=> L-phenylalanine [periplasm]. L-phenylalanine diffusion extracellular to periplasm, no gene assigned.
- H+ [periplasm] + L-phenylalanine [periplasm] => H+ [cytosol] + L-phenylalanine [cytosol]. L-phenylalanine transport via proton symport, periplasmatic, no gene assigned.
- L-phenylalanine [periplasm] <=> L-phenylalanine [cytosol]. Transport of L-Phenylalanine  via Diffusion, periplasmatic, no gene assigned.
- 3-(3-Hydroxyphenyl)Propionate Glucuronide [extracellular space] <=> 3-(3-Hydroxyphenyl)Propionate Glucuronide [periplasm]. 3-(3-Hydroxyphenyl)Propionate Glucuronide diffusion extracellular to periplasm, no gene assigned.
- H+ [periplasm] + 3-(3-Hydroxyphenyl)Propionate Glucuronide [periplasm] => H+ [cytosol] + 3-(3-Hydroxyphenyl)Propionate Glucuronide [cytosol]. Glucuronate transport in via proton symport 3-(3-Hydroxyphenyl)Propionate Glucuronide, periplasmatic, no gene assigned.
- p-hydroxyphenylpropionic acid [cytosol] => p-hydroxyphenylpropionic acid [periplasm]. beta-glucuronidase reaction product export 3-(3-hydroxyphenyl)propionate, periplasmatic, no gene assigned.
- p-hydroxyphenylpropionic acid [extracellular space] <=> p-hydroxyphenylpropionic acid [periplasm]. p-hydroxyphenylpropionic acid diffusion extracellular to periplasm, no gene assigned.
- Phenacetin Glucuronide [extracellular space] <=> Phenacetin Glucuronide [periplasm]. Phenacetin Glucuronide diffusion extracellular to periplasm, no gene assigned.
- H+ [periplasm] + Phenacetin Glucuronide [periplasm] => H+ [cytosol] + Phenacetin Glucuronide [cytosol]. Glucuronate transport in via proton symport Phenacetin Glucuronide, periplasmatic, no gene assigned.
- Pimelate [extracellular space] <=> Pimelate [periplasm]. Pimelate diffusion extracellular to periplasm, no gene assigned.
- Pimelate [periplasm] <=> Pimelate [cytosol]. pimelate transport via diffusion, reversible, periplasmatic, no gene assigned.
- ATP [cytosol] + H2O [cytosol] + phosphate [periplasm] => ADP [cytosol] + H+ [cytosol] + 2 phosphate [cytosol]. phosphate transport via ABC system, periplasmatic, no gene assigned.
- H+ [periplasm] + phosphate [periplasm] => H+ [cytosol] + phosphate [cytosol]. PIt6b irreversible, periplasmatic, no gene assigned.
- 3 Sodium [periplasm] + phosphate [periplasm] => 3 Sodium [cytosol] + phosphate [cytosol]. PIt7ir, periplasmatic, no gene assigned.
- phosphate [extracellular space] <=> phosphate [periplasm]. hydrogenphosphate diffusion extracellular to periplasm, no gene assigned.
- (R)-Pantothenate [extracellular space] <=> (R)-Pantothenate [periplasm]. (R)-Pantothenate diffusion extracellular to periplasm, no gene assigned.
- Sodium [periplasm] + (R)-Pantothenate [periplasm] => Sodium [cytosol] + (R)-Pantothenate [cytosol]. Pantothenate sodium symporter, periplasmatic, no gene assigned.
- H+ [cytosol] + Propionate [cytosol] <=> H+ [periplasm] + Propionate [periplasm]. Propionate transport via proton symport reversible, periplasmatic, no gene assigned.
- Propionate [extracellular space] <=> Propionate [periplasm]. propionate diffusion extracellular to periplasm, no gene assigned.
- Diphosphate [cytosol] => Diphosphate [periplasm]. Diphosphate exporter, periplasmatic, no gene assigned.
- Diphosphate [extracellular space] <=> Diphosphate [periplasm]. Diphosphate diffusion extracellular to periplasm, no gene assigned.
- Phenylpropanoate [extracellular space] <=> Phenylpropanoate [periplasm]. Phenylpropanoate diffusion extracellular to periplasm, no gene assigned.
- H+ [periplasm] + Phenylpropanoate [periplasm] <=> H+ [cytosol] + Phenylpropanoate [cytosol]. 3-phenylpropionate transport via proton symport, reversible, periplasmatic, no gene assigned.
- Probenecid Acyl Beta-D-Glucuronide [extracellular space] <=> Probenecid Acyl Beta-D-Glucuronide [periplasm]. Probenecid Acyl Beta-D-Glucuronide diffusion extracellular to periplasm, no gene assigned.
- H+ [periplasm] + Probenecid Acyl Beta-D-Glucuronide [periplasm] => H+ [cytosol] + Probenecid Acyl Beta-D-Glucuronide [cytosol]. Glucuronate transport in via proton symport Probenecid Acyl Beta-D-Glucuronide, periplasmatic, no gene assigned.
- Probenecid [cytosol] => Probenecid [periplasm]. beta-glucuronidase reaction product export Probenecid, periplasmatic, no gene assigned.
- Probenecid [extracellular space] <=> Probenecid [periplasm]. Probenecid diffusion extracellular to periplasm, no gene assigned.
- Prontosil Glucuronide [extracellular space] <=> Prontosil Glucuronide [periplasm]. Prontosil Glucuronide diffusion extracellular to periplasm, no gene assigned.
- H+ [periplasm] + Prontosil Glucuronide [periplasm] => H+ [cytosol] + Prontosil Glucuronide [cytosol]. Glucuronate transport in via proton symport Prontosil Glucuronide, periplasmatic, no gene assigned.
- Prontosil [cytosol] => Prontosil [periplasm]. beta-glucuronidase reaction product export Prontosil, periplasmatic, no gene assigned.
- Prontosil [extracellular space] <=> Prontosil [periplasm]. Prontosil diffusion extracellular to periplasm, no gene assigned.
- Propranolol Glucuronide [extracellular space] <=> Propranolol Glucuronide [periplasm]. Propranolol Glucuronide diffusion extracellular to periplasm, no gene assigned.
- H+ [periplasm] + Propranolol Glucuronide [periplasm] => H+ [cytosol] + Propranolol Glucuronide [cytosol]. Glucuronate transport in via proton symport Propranolol Glucuronide, periplasmatic, no gene assigned.
- Propranolol [cytosol] => Propranolol [periplasm]. beta-glucuronidase reaction product export Propranolol, periplasmatic, no gene assigned.
- Propranolol [extracellular space] <=> Propranolol [periplasm]. Propranolol diffusion extracellular to periplasm, no gene assigned.
- L-proline [extracellular space] <=> L-proline [periplasm]. L-proline diffusion extracellular to periplasm, no gene assigned.
- L-proline [periplasm] <=> L-proline [cytosol]. Transport of Proline via Pat4, periplasmatic, no gene assigned.
- ATP [cytosol] + H2O [cytosol] + L-proline [periplasm] => ADP [cytosol] + H+ [cytosol] + phosphate [cytosol] + L-proline [cytosol]. L-proline transport via ABC system, periplasmatic, no gene assigned.
- H+ [periplasm] + L-proline [periplasm] => H+ [cytosol] + L-proline [cytosol]. L proline transport in via proton symport, periplasmatic, no gene assigned.
- Sodium [periplasm] + L-proline [periplasm] => Sodium [cytosol] + L-proline [cytosol]. Na+/Proline-L Symporter, periplasmatic, no gene assigned.
- Paroxetine Mii Glucuronide [extracellular space] <=> Paroxetine Mii Glucuronide [periplasm]. Paroxetine Mii Glucuronide diffusion extracellular to periplasm, no gene assigned.
- H+ [periplasm] + Paroxetine Mii Glucuronide [periplasm] => H+ [cytosol] + Paroxetine Mii Glucuronide [cytosol]. Glucuronate transport in via proton symport Paroxetine Mii Glucuronide, periplasmatic, no gene assigned.
- Paroxetine Mii [cytosol] => Paroxetine Mii [periplasm]. beta-glucuronidase reaction product export Paroxetine Mii, periplasmatic, no gene assigned.
- Paroxetine Mii [extracellular space] <=> Paroxetine Mii [periplasm]. Paroxetine Mii diffusion extracellular to periplasm, no gene assigned.
- Paroxetine Mi Glucuronide [extracellular space] <=> Paroxetine Mi Glucuronide [periplasm]. Paroxetine Mi Glucuronide diffusion extracellular to periplasm, no gene assigned.
- H+ [periplasm] + Paroxetine Mi Glucuronide [periplasm] => H+ [cytosol] + Paroxetine Mi Glucuronide [cytosol]. Glucuronate transport in via proton symport Paroxetine Mi Glucuronide, periplasmatic, no gene assigned.
- Paroxetine Mi [cytosol] => Paroxetine Mi [periplasm]. beta-glucuronidase reaction product export Paroxetine Mi, periplasmatic, no gene assigned.
- Paroxetine Mi [extracellular space] <=> Paroxetine Mi [periplasm]. Paroxetine Mi diffusion extracellular to periplasm, no gene assigned.
- pitavastatin-glucuronide [extracellular space] <=> pitavastatin-glucuronide [periplasm]. pitavastatin-glucuronide diffusion extracellular to periplasm, no gene assigned.
- H+ [periplasm] + pitavastatin-glucuronide [periplasm] => H+ [cytosol] + pitavastatin-glucuronide [cytosol]. Glucuronate transport in via proton symport pitavastatin-glucuronide, periplasmatic, no gene assigned.
- pitavastatin [cytosol] => pitavastatin [periplasm]. beta-glucuronidase reaction product export pitavastatin, periplasmatic, no gene assigned.
- pitavastatin [extracellular space] <=> pitavastatin [periplasm]. pitavastatin diffusion extracellular to periplasm, no gene assigned.
- pravastatin glucuronide [extracellular space] <=> pravastatin glucuronide [periplasm]. pravastatin glucuronide diffusion extracellular to periplasm, no gene assigned.
- H+ [periplasm] + pravastatin glucuronide [periplasm] => H+ [cytosol] + pravastatin glucuronide [cytosol]. Glucuronate transport in via proton symport pravastatin glucuronide, periplasmatic, no gene assigned.
- pravastatin [cytosol] => pravastatin [periplasm]. beta-glucuronidase reaction product export pravastatin, periplasmatic, no gene assigned.
- pravastatin [extracellular space] <=> pravastatin [periplasm]. pravastatin diffusion extracellular to periplasm, no gene assigned.
- Pyridoxamine [extracellular space] <=> Pyridoxamine [periplasm]. Pyridoxamine diffusion extracellular to periplasm, no gene assigned.
- ATP [cytosol] + H2O [cytosol] + Pyridoxamine [periplasm] => ADP [cytosol] + H+ [cytosol] + phosphate [cytosol] + Pyridoxamine [cytosol]. Pyridoxamine transport via ECF transporter, periplasmatic, no gene assigned.
- Pyridoxine [extracellular space] <=> Pyridoxine [periplasm]. Pyridoxine diffusion extracellular to periplasm, no gene assigned.
- ATP [cytosol] + H2O [cytosol] + Pyridoxine [periplasm] => ADP [cytosol] + H+ [cytosol] + phosphate [cytosol] + Pyridoxine [cytosol]. Pyridoxine transport via ECF transporter, periplasmatic, no gene assigned.
- Pyridoxal [extracellular space] <=> Pyridoxal [periplasm]. Pyridoxal diffusion extracellular to periplasm, no gene assigned.
- ATP [cytosol] + H2O [cytosol] + Pyridoxal [periplasm] => ADP [cytosol] + H+ [cytosol] + phosphate [cytosol] + Pyridoxal [cytosol]. Pyridoxal transport via ECF transporter, periplasmatic, no gene assigned.
- Lactam N-Glucuronide Of R406 [extracellular space] <=> Lactam N-Glucuronide Of R406 [periplasm]. Lactam N-Glucuronide Of R406 diffusion extracellular to periplasm, no gene assigned.
- H+ [periplasm] + Lactam N-Glucuronide Of R406 [periplasm] => H+ [cytosol] + Lactam N-Glucuronide Of R406 [cytosol]. Glucuronate transport in via proton symport Lactam N-Glucuronide Of R406, periplasmatic, no gene assigned.
- R406 [cytosol] => R406 [periplasm]. beta-glucuronidase reaction product export R406, periplasmatic, no gene assigned.
- R406 [extracellular space] <=> R406 [periplasm]. R406 diffusion extracellular to periplasm, no gene assigned.
- Glucuronide R529 [extracellular space] <=> Glucuronide R529 [periplasm]. Glucuronide R529 diffusion extracellular to periplasm, no gene assigned.
- H+ [periplasm] + Glucuronide R529 [periplasm] => H+ [cytosol] + Glucuronide R529 [cytosol]. Glucuronate transport in via proton symport Glucuronide R529, periplasmatic, no gene assigned.
- R529 [cytosol] => R529 [periplasm]. beta-glucuronidase reaction product export R529, periplasmatic, no gene assigned.
- R529 [extracellular space] <=> R529 [periplasm]. R529 diffusion extracellular to periplasm, no gene assigned.
- R788 (Fostamatinib) [extracellular space] <=> R788 (Fostamatinib) [periplasm]. R788 (Fostamatinib) diffusion extracellular to periplasm, no gene assigned.
- regorafenib-N-ß-glucuronide [extracellular space] <=> regorafenib-N-ß-glucuronide [periplasm]. regorafenib-N-?î?Ö-glucuronide diffusion extracellular to periplasm, no gene assigned.
- H+ [periplasm] + regorafenib-N-ß-glucuronide [periplasm] => H+ [cytosol] + regorafenib-N-ß-glucuronide [cytosol]. Glucuronate transport in via proton symport regorafenib-glucuronide, periplasmatic, no gene assigned.
- Regorafenib [cytosol] => Regorafenib [periplasm]. beta-glucuronidase reaction product export regorafenib, periplasmatic, no gene assigned.
- Regorafenib [extracellular space] <=> Regorafenib [periplasm]. Regorafenib diffusion extracellular to periplasm, no gene assigned.
- Repaglinide Acyl-Beta-D-Glucuronide [extracellular space] <=> Repaglinide Acyl-Beta-D-Glucuronide [periplasm]. Repaglinide Acyl-Beta-D-Glucuronide diffusion extracellular to periplasm, no gene assigned.
- H+ [periplasm] + Repaglinide Acyl-Beta-D-Glucuronide [periplasm] => H+ [cytosol] + Repaglinide Acyl-Beta-D-Glucuronide [cytosol]. Glucuronate transport in via proton symport Repaglinide Acyl-Beta-D-Glucuronide, periplasmatic, no gene assigned.
- Repaglinide [cytosol] => Repaglinide [periplasm]. beta-glucuronidase reaction product export Repaglinide, periplasmatic, no gene assigned.
- Repaglinide [extracellular space] <=> Repaglinide [periplasm]. Repaglinide diffusion extracellular to periplasm, no gene assigned.
- Riboflavin [extracellular space] <=> Riboflavin [periplasm]. Riboflavin diffusion extracellular to periplasm, no gene assigned.
- H+ [periplasm] + Riboflavin [periplasm] <=> H+ [cytosol] + Riboflavin [cytosol]. riboflavin transport in via proton symport reversible, periplasmatic, no gene assigned.
- D-ribose [extracellular space] <=> D-ribose [periplasm]. D-ribose diffusion extracellular to periplasm, no gene assigned.
- ATP [cytosol] + H2O [cytosol] + D-ribose [periplasm] => ADP [cytosol] + H+ [cytosol] + phosphate [cytosol] + D-ribose [cytosol]. D-ribose transport via ABC system, periplasmatic (EC 3.6.3.17), no gene assigned.
- ATP [cytosol] + H2O [cytosol] + D-ribose [cytosol] => ADP [cytosol] + H+ [cytosol] + phosphate [cytosol] + D-ribose [periplasm]. D-ribose transport out via ABC system, periplasmatic, no gene assigned.
- SKF 104557 Carbamyl Glucuronide [extracellular space] <=> SKF 104557 Carbamyl Glucuronide [periplasm]. SKF 104557 Carbamyl Glucuronide diffusion extracellular to periplasm, no gene assigned.
- H+ [periplasm] + SKF 104557 Carbamyl Glucuronide [periplasm] => H+ [cytosol] + SKF 104557 Carbamyl Glucuronide [cytosol]. Glucuronate transport in via proton symport SKF 104557 Carbamyl Glucuronide, periplasmatic, no gene assigned.
- SKF 104557 (N-Despropyl Ropinirole) [cytosol] => SKF 104557 (N-Despropyl Ropinirole) [periplasm]. beta-glucuronidase reaction product export SKF 104557  (N-Despropyl Ropinirole), periplasmatic, no gene assigned.
- SKF 104557 (N-Despropyl Ropinirole) [extracellular space] <=> SKF 104557 (N-Despropyl Ropinirole) [periplasm]. SKF 104557  (N-Despropyl Ropinirole) diffusion extracellular to periplasm, no gene assigned.
- SKF 96990 Glucuronide [extracellular space] <=> SKF 96990 Glucuronide [periplasm]. SKF 96990 Glucuronide diffusion extracellular to periplasm, no gene assigned.
- H+ [periplasm] + SKF 96990 Glucuronide [periplasm] => H+ [cytosol] + SKF 96990 Glucuronide [cytosol]. Glucuronate transport in via proton symport SKF 96990 Glucuronide, periplasmatic, no gene assigned.
- SKF 96990 [cytosol] => SKF 96990 [periplasm]. beta-glucuronidase reaction product export SKF 96990, periplasmatic, no gene assigned.
- SKF 96990 [extracellular space] <=> SKF 96990 [periplasm]. SKF 96990 diffusion extracellular to periplasm, no gene assigned.
- SKF 89124 Glucuronide [extracellular space] <=> SKF 89124 Glucuronide [periplasm]. SKF 89124 Glucuronide diffusion extracellular to periplasm, no gene assigned.
- H+ [periplasm] + SKF 89124 Glucuronide [periplasm] => H+ [cytosol] + SKF 89124 Glucuronide [cytosol]. Glucuronate transport in via proton symport SKF 89124 Glucuronide, periplasmatic, no gene assigned.
- Hydroxy Ropinirole [cytosol] => Hydroxy Ropinirole [periplasm]. beta-glucuronidase reaction product export Hydroxy Ropinirole, periplasmatic, no gene assigned.
- Hydroxy Ropinirole [extracellular space] <=> Hydroxy Ropinirole [periplasm]. Hydroxy Ropinirole diffusion extracellular to periplasm, no gene assigned.
- rosuvastatin-glucuronide [extracellular space] <=> rosuvastatin-glucuronide [periplasm]. rosuvastatin-glucuronide diffusion extracellular to periplasm, no gene assigned.
- H+ [periplasm] + rosuvastatin-glucuronide [periplasm] => H+ [cytosol] + rosuvastatin-glucuronide [cytosol]. Glucuronate transport in via proton symport rosuvastatin-glucuronide, periplasmatic, no gene assigned.
- rosuvastatin [cytosol] => rosuvastatin [periplasm]. beta-glucuronidase reaction product export rosuvastatin, periplasmatic, no gene assigned.
- rosuvastatin [extracellular space] <=> rosuvastatin [periplasm]. rosuvastatin diffusion extracellular to periplasm, no gene assigned.
- R-6-Hydroxywarfarin Glucuronate [extracellular space] <=> R-6-Hydroxywarfarin Glucuronate [periplasm]. R-6-Hydroxywarfarin Glucuronate diffusion extracellular to periplasm, no gene assigned.
- R-6-Hydroxywarfarin Glucuronate [periplasm] + H+ [periplasm] => R-6-Hydroxywarfarin Glucuronate [cytosol] + H+ [cytosol]. Glucuronate transport in via proton symport R-6-Hydroxywarfarin Glucuronate, periplasmatic, no gene assigned.
- R-6-Hydroxywarfarin [cytosol] => R-6-Hydroxywarfarin [periplasm]. beta-glucuronidase reaction product export R-6-Hydroxywarfarin, periplasmatic, no gene assigned.
- R-6-Hydroxywarfarin [extracellular space] <=> R-6-Hydroxywarfarin [periplasm]. R-6-Hydroxywarfarin diffusion extracellular to periplasm, no gene assigned.
- R-7-Hydroxy Warfarin Glucuronate [extracellular space] <=> R-7-Hydroxy Warfarin Glucuronate [periplasm]. R-7-Hydroxy Warfarin Glucuronate diffusion extracellular to periplasm, no gene assigned.
- R-7-Hydroxy Warfarin Glucuronate [periplasm] + H+ [periplasm] => R-7-Hydroxy Warfarin Glucuronate [cytosol] + H+ [cytosol]. Glucuronate transport in via proton symport R-7-Hydroxy Warfarin Glucuronate, periplasmatic, no gene assigned.
- R-7-Hydroxywarfarin [cytosol] => R-7-Hydroxywarfarin [periplasm]. beta-glucuronidase reaction product export R-7-Hydroxywarfarin, periplasmatic, no gene assigned.
- R-7-Hydroxywarfarin [extracellular space] <=> R-7-Hydroxywarfarin [periplasm]. R-7-Hydroxywarfarin diffusion extracellular to periplasm, no gene assigned.
- R-8-Hydroxywarfarin Glucuronate [extracellular space] <=> R-8-Hydroxywarfarin Glucuronate [periplasm]. R-8-Hydroxywarfarin Glucuronate diffusion extracellular to periplasm, no gene assigned.
- R-8-Hydroxywarfarin Glucuronate [periplasm] + H+ [periplasm] => R-8-Hydroxywarfarin Glucuronate [cytosol] + H+ [cytosol]. Glucuronate transport in via proton symport R-8-Hydroxywarfarin Glucuronate, periplasmatic, no gene assigned.
- R-8-Hydroxywarfarin [cytosol] => R-8-Hydroxywarfarin [periplasm]. beta-glucuronidase reaction product export R-8-Hydroxywarfarin, periplasmatic, no gene assigned.
- R-8-Hydroxywarfarin [extracellular space] <=> R-8-Hydroxywarfarin [periplasm]. R-8-Hydroxywarfarin diffusion extracellular to periplasm, no gene assigned.
- Salicin [extracellular space] <=> Salicin [periplasm]. Salicin diffusion extracellular to periplasm, no gene assigned.
- Phosphoenolpyruvate [cytosol] + Salicin [periplasm] => Pyruvate [cytosol] + Salicin 6-phosphate [cytosol]. salicin transport via PEP:Pyr PTS, periplasmatic, no gene assigned.
- D-glucitol [extracellular space] <=> D-glucitol [periplasm]. D-glucitol diffusion extracellular to periplasm, no gene assigned.
- Phosphoenolpyruvate [cytosol] + D-glucitol [periplasm] => Pyruvate [cytosol] + D-Sorbitol 6-phosphate [cytosol]. D sorbitol transport via PEPPyr PTS, periplasmatic, no gene assigned.
- Sb-611855 (Intermediate Of M3) [cytosol] => Sb-611855 (Intermediate Of M3) [periplasm]. beta-glucuronidase reaction product export Sb-611855 (Intermediate Of M3), periplasmatic, no gene assigned.
- Sb-611855 (Intermediate Of M3) [extracellular space] <=> Sb-611855 (Intermediate Of M3) [periplasm]. Sb-611855 (Intermediate Of M3) diffusion extracellular to periplasm, no gene assigned.
- Sb_Y (Intermediate Of M4) [cytosol] => Sb_Y (Intermediate Of M4) [periplasm]. beta-glucuronidase reaction product export Sb_Y (Intermediate Of M4), periplasmatic, no gene assigned.
- Sb_Y (Intermediate Of M4) [extracellular space] <=> Sb_Y (Intermediate Of M4) [periplasm]. Sb_Y (Intermediate Of M4) diffusion extracellular to periplasm, no gene assigned.
- SCH 488128 [extracellular space] <=> SCH 488128 [periplasm]. SCH 488128 diffusion extracellular to periplasm, no gene assigned.
- H+ [periplasm] + SCH 488128 [periplasm] => H+ [cytosol] + SCH 488128 [cytosol]. Glucuronate transport in via proton symport SCH 488128, periplasmatic, no gene assigned.
- SCH 57871 Glucuronide [extracellular space] <=> SCH 57871 Glucuronide [periplasm]. SCH 57871 Glucuronide diffusion extracellular to periplasm, no gene assigned.
- H+ [periplasm] + SCH 57871 Glucuronide [periplasm] => H+ [cytosol] + SCH 57871 Glucuronide [cytosol]. Glucuronate transport in via proton symport SCH 57871 Glucuronide, periplasmatic, no gene assigned.

Subsystem: Transport, periplasmatic